Cardiolipin Biosynthesis CL(i-12:0/i-13:0/i-22:0/i-14:0) (SMP0051682, PW052590)

Organism: Homo sapiens
Category: Disease

Reactions and transport:
1. NADH + Dihydroxyacetone phosphate + Hydrogen Ion => NAD + Glycerol 3-phosphate; enzyme: Glycerol-3-phosphate dehydrogenase [NAD(+)], cytoplasmic (GPD1)
2. Isododecanoyl-CoA + Glycerol 3-phosphate => Coenzyme A + LPA(i-12:0/0:0); enzyme: Glycerol-3-phosphate acyltransferase 1, mitochondrial (GPAM)
3. LPA(i-12:0/0:0) + Isotridecanoyl-CoA => PA(i-12:0/i-13:0) + Coenzyme A; enzyme: 1-acyl-sn-glycerol-3-phosphate acyltransferase epsilon (AGPAT5)
4. PA(i-12:0/i-13:0) + Cytidine triphosphate => Pyrophosphate + CDP-DG(i-12:0/i-13:0); enzyme: Phosphatidate cytidylyltransferase 2 (CDS2); EC 2.7.7.41
5. CDP-DG(i-12:0/i-13:0) + Glycerol 3-phosphate => Cytidine monophosphate + PGP(i-12:0/i-13:0); enzyme: CDP-diacylglycerol--glycerol-3-phosphate 3-phosphatidyltransferase, mitochondrial (PGS1); EC 2.7.8.5
6. Water + PGP(i-12:0/i-13:0) => PG(i-12:0/i-13:0) + Phosphate; enzyme: Phosphatidylglycerophosphatase and protein-tyrosine phosphatase 1 (PTPMT1)
7. CDP-DG(i-22:0/i-14:0) + PG(i-12:0/i-13:0) => CL(i-12:0/i-13:0/i-22:0/i-14:0) + Cytidine monophosphate; enzyme: Cardiolipin synthase (CRLS1)

Linked pathways:
Glycolysis via Dihydroxyacetone phosphate

Proteins:
Phosphatidate cytidylyltransferase 2 (CDS2, O95674); Cardiolipin synthase (CRLS1, Q9UJA2); CDP-diacylglycerol--glycerol-3-phosphate 3-phosphatidyltransferase, mitochondrial (PGS1, Q32NB8); Glycerol-3-phosphate acyltransferase 1, mitochondrial (GPAM, Q9HCL2); Glycerol-3-phosphate dehydrogenase [NAD(+)], cytoplasmic (GPD1, P21695); Phosphatidylglycerophosphatase and protein-tyrosine phosphatase 1 (PTPMT1, Q8WUK0); 1-acyl-sn-glycerol-3-phosphate acyltransferase epsilon (AGPAT5, Q9NUQ2)

Metabolites:
CDP-DG(i-12:0/i-13:0); CDP-DG(i-22:0/i-14:0); CL(i-12:0/i-13:0/i-22:0/i-14:0); Coenzyme A; Cytidine monophosphate; Cytidine triphosphate; Dihydroxyacetone phosphate; Glycerol 3-phosphate; Hydrogen Ion; Isododecanoyl-CoA; Isotridecanoyl-CoA; LPA(i-12:0/0:0); NAD; NADH; PA(i-12:0/i-13:0); PG(i-12:0/i-13:0); PGP(i-12:0/i-13:0); Phosphate; Pyrophosphate; Water

Description:
Cardiolipin (CL) is an important component of the inner mitochondrial membrane where it constitutes about 20% of the total lipid composition. It is essential for the optimal function of numerous enzymes that are involved in mitochondrial energy metabolism. (Wikipedia) Cardiolipin biosynthesis occurs mainly in the mitochondria, but there also exists an alternative synthesis route for CDP-diacylglycerol that takes place in the endoplasmic reticulum. This second route may supplement this pathway. All membrane-localized enzymes are coloured dark green in the image. First, dihydroxyacetone phosphate (or glycerone phosphate) from glycolysis is used by the cytosolic enzyme glycerol-3-phosphate dehydrogenase [NAD(+)] to synthesize sn-glycerol 3-phosphate. Second, the mitochondrial outer membrane enzyme glycerol-3-phosphate acyltransferase esterifies an acyl-group to the sn-1 position of sn-glycerol 3-phosphate to form 1-acyl-sn-glycerol 3-phosphate (lysophosphatidic acid or LPA). Third, the enzyme 1-acyl-sn-glycerol-3-phosphate acyltransferase converts LPA into phosphatidic acid (PA or 1,2-diacyl-sn-glycerol 3-phosphate) by esterifying an acyl-group to the sn-2 position of the glycerol backbone. PA is then transferred to the inner mitochondrial membrane to continue cardiolipin synthesis. Fourth, magnesium-dependent phosphatidate cytidylyltransferase catalyzes the conversion of PA into CDP-diacylglycerol. Fifth, CDP-diacylglycerol--glycerol-3-phosphate 3-phosphatidyltransferase synthesizes phosphatidylglycerophosphate (PGP). Sixth, phosphatidylglycerophosphatase and protein-tyrosine phosphatase dephosphorylates PGP to form phosphatidylglycerol (PG). Last, cardiolipin synthase catalyzes the synthesis of cardiolipin by transferring a phosphatidyl group from a second CDP-diacylglycerol to PG. It requires a divalent metal cation cofactor. Newly synthesized cardiolipins undergo remodeling, a process carried out by the enzyme tafazzin. A mutated tafazzin gene disrupts this post-synthetic remodeling and causes Barth syndrome (BTHS), an X-linked human disease (PMID: 16973164). BTHS patients seem to lack acyl specificity and consequently, many potential cardiolipin species can exist (PMID: 16226238).

References:
PMID 16678169, PMID 21173190, PMID 22409430, PMID 18238778, PMID 16460752, PMID 24549054, PMID 7772607, PMID 14702039, PMID 17974005